Amino sugar and nucleotide sugar metabolism in Homo sapiens
Subsystem of Generic genome-scale metabolic model of Homo sapiens (QuantitativeBiology/ai-hackathon-humangem), a genome-scale metabolic model of Homo sapiens. It holds 38 reactions and 31 genes.

1. chitin-component hydrolysis, EC 3.2.1.14
   2 chitin-component + H2O -> chitobiose  (extracellular)
   Genes: CHIT1 or CHIA
   Evidence: PMID 17267599
   MetaNetX MNXR173074

2. chitobiose N-acetylglucosaminohydrolase, EC 3.2.1.52
   chitobiose + H2O -> 2 N-acetylglucosamine  (lysosome)
   Genes: HEXB or HEXD or HEXA
   Evidence: PMID 10481922, 2423070, 6219664, 758959
   Rhea 30671; KEGG R00022; MetaNetX MNXR190172

3. UDP-D-glucuronate carboxy-lyase (UDP-D-xylose-forming), EC 4.1.1.35
   H+ + UDP-glucuronate -> CO2 + UDP-xylose  (endoplasmic reticulum)
   Genes: UXS1
   Evidence: PMID 11877387
   Rhea 23916; KEGG R01384; MetaNetX MNXR189894

4. ATP:D-glucosamine 6-phosphotransferase, EC 2.7.1.1
   ATP + glucosamine -> ADP + glucosamine-6-phosphate + H+  (cytosol)
   Genes: GCK or HKDC1 or HK1 or HK2 or HK3
   Evidence: PMID 16906315, 7061426, 7150652, 8717435
   Rhea 10948; KEGG R01961; MetaNetX MNXR145193

5. D-glucosamine-6-phosphate aminohydrolase (ketol isomerizing), EC 3.5.99.6
   glucosamine-6-phosphate + H2O -> fructose-6-phosphate + H+ + NH3  (cytosol)
   Genes: GNPDA1 or GNPDA2
   Evidence: PMID 10481053, 12965206, 14484386, 7577655
   Rhea 12172; KEGG R00765; MetaNetX MNXR132703

6. L-glutamine:D-fructose-6-phosphate isomerase (deaminating), EC 2.6.1.16
   fructose-6-phosphate + glutamine -> glucosamine-6-phosphate + glutamate  (cytosol)
   Genes: GFPT2 or GFPT1
   Evidence: PMID 10806197, 1247594
   Rhea 13237; KEGG R00768; MetaNetX MNXR132697

7. acetyl-CoA:D-glucosamine-6-phosphate N-acetyltransferase, EC 2.3.1.4
   acetyl-CoA + glucosamine-6-phosphate -> CoA + H+ + N-acetylglucosamine-6-phosphate  (cytosol)
   Genes: GNPNAT1
   Evidence: PMID 10777580, 13428743, 2390284
   Rhea 10293, 10292; KEGG R02058; MetaNetX MNXR190527

8. N-Acetyl-D-glucosamine-6-phosphate amidohydrolase, EC 3.5.1.25
   H2O + N-acetylglucosamine-6-phosphate -> acetate + glucosamine-6-phosphate  (cytosol)
   Genes: AMDHD2 or CEMP1
   Rhea 22936; KEGG R02059; MetaNetX MNXR190617

9. phosphoglucomutase (N-acetylglucosamine-6-phosphate), EC 5.4.2.3
   N-acetylglucosamine-6-phosphate -> N-acetylglucosamine-1-phosphate  (cytosol)
   Genes: PGM3
   Evidence: PMID 11004509, 1149741

10. UDP-N-acetylglucosamine diphosphorylase (N-acetylglucosamine-1-phosphate), EC 2.7.7.23
   H+ + N-acetylglucosamine-1-phosphate + UTP -> PPi + UDP-N-acetylglucosamine  (cytosol)
   Genes: UAP1 or UAP1L1
   Evidence: PMID 6303311
   MetaNetX MNXR106519

11. UDP-N-acetyl-D-glucosamine 4-epimerase, EC 5.1.3.7
   UDP-N-acetyl-D-galactosamine <-> UDP-N-acetylglucosamine  (cytosol)
   Genes: GALE
   Evidence: PMID 11841944, 2820646, 656081
   Rhea 20517; KEGG R00418; MetaNetX MNXR146642

12. UDP-N-acetyl-D-glucosamine 2-epimerase, EC 5.1.3.14
   H2O + UDP-N-acetylglucosamine -> H+ + N-acetyl-D-mannosamine + UDP  (cytosol)
   Genes: GNE
   Evidence: PMID 10431835, 15748884, 3740419, 4337336, 5063602, 5417402, 9305887, 9305888
   Rhea 30683; KEGG R00414; MetaNetX MNXR146641

13. N-acetyl-D-glucosamine 2-epimerase, EC 5.1.3.8
   N-acetyl-D-mannosamine <-> N-acetylglucosamine  (cytosol)
   Genes: RENBP
   Evidence: PMID 10502668, 11098137, 3977862, 3995085, 6303311, 9990133
   KEGG R01207; MetaNetX MNXR190107

14. ATP:N-acetyl-D-glucosamine 6-phosphotransferase, EC 2.7.1.59
   ATP + N-acetylglucosamine -> ADP + H+ + N-acetylglucosamine-6-phosphate  (cytosol)
   Genes: NAGK
   Evidence: PMID 10824116, 9523722
   Rhea 17417; KEGG R01201; MetaNetX MNXR190109

15. ATP:N-acyl-D-mannosamine 6-phosphotransferase, EC 2.7.1.60
   ATP + N-acetyl-D-mannosamine -> ADP + H+ + N-acetylmannosamine-6-phosphate  (cytosol)
   Genes: GNE
   Evidence: PMID 10431835, 6303311
   Rhea 25253; KEGG R02705; MetaNetX MNXR152973

16. N-acetylneuraminate synthase, EC 2.5.1.56, 2.5.1.57
   H2O + N-acetylmannosamine-6-phosphate + PEP -> N-acetylneuraminate-9-phosphate + Pi  (cytosol)
   Genes: NANS
   Evidence: PMID 10749855, 11886839, 3977862, 6093772
   KEGG R04435; MetaNetX MNXR148732

17. N-Acetylneuraminate 9-phosphate phosphohydrolase, EC 3.1.3.29
   H2O + N-acetylneuraminate-9-phosphate -> N-acetylneuraminate + Pi  (cytosol)
   Genes: NANP
   Evidence: PMID 16237198, 6093772, 6651781
   KEGG R01805; MetaNetX MNXR147436, MNXR144134

18. CMP-N-acetylneuraminate monooxygenase (N-acetylneuraminate), EC 1.14.18.2
   H+ + N-acetylneuraminate + NADH + O2 -> H2O + NAD+ + neungc  (cytosol)
   Evidence: PMID 11522391, 12192086
   KEGG R01803; MetaNetX MNXR205546

19. CTP:N-glycoloylneuraminate cytidylyltransferase, EC 2.7.7.43
   CTP + neungc -> CMP-neuNGc + PPi  (cytosol)
   Genes: CMAS
   Evidence: PMID 1577759, 422125, 4288894, 4803836, 9689047
   KEGG R04215; MetaNetX MNXR146795

20. CMP-N-acetylneuraminate monooxygenase (CMP-neuNGc), EC 1.14.18.2
   CMP-neuNGc + H2O + NAD+ -> CMP-N-acetylneuraminate + H+ + NADH + O2  (cytosol)
   Evidence: PMID 11211935, 2249689, 8112313
   Rhea 16145; KEGG R01115; MetaNetX MNXR153131

21. CMP-N-acetylneuraminate monooxygenase (CMP-neuNGc), EC 1.14.18.2
   CMP-neuNGc + H2O + NADP+ -> CMP-N-acetylneuraminate + H+ + NADPH + O2  (cytosol)
   Evidence: PMID 10052592, 1964451, 2249689
   MetaNetX MNXR189040

22. N-Acetylneuraminate pyruvate-lyase (N-acetyl-D-mannosamine-forming), EC 4.1.3.3
   N-acetyl-D-mannosamine + pyruvate <-> N-acetylneuraminate  (cytosol)
   Genes: NPL
   Rhea 23299, 23296; KEGG R01811; MetaNetX MNXR152789

23. CTP:N-acetylneuraminate cytidylyltransferase, EC 2.7.7.43
   CTP + N-acetylneuraminate -> CMP-N-acetylneuraminate + PPi  (cytosol)
   Genes: CMAS
   KEGG R01117; MetaNetX MNXR190117

24. UDP-N-acetyl-D-glucosamine 2-epimerase, EC 5.1.3.14
   H2O + UDP-N-acetylglucosamine -> H+ + N-acetyl-D-mannosamine + UDP  (endoplasmic reticulum)
   Genes: GNE
   Evidence: PMID 10431835, 15748884, 3740419, 4337336, 5063602, 5417402, 9305887, 9305888
   Rhea 30683; KEGG R00414; MetaNetX MNXR146641

25. CTP:N-acetylneuraminate cytidylyltransferase, EC 2.7.7.43
   CTP + N-acetylneuraminate -> CMP-N-acetylneuraminate + PPi  (nucleus)
   Genes: CMAS
   Evidence: PMID 6084482, 9689047
   KEGG R01117; MetaNetX MNXR190117

26. dTTP:alpha-D-glucose-1-phosphate thymidylyltransferase
   dTTP + glucose-1-phosphate + H+ -> dTDP-glucose + PPi  (cytosol)
   Rhea 15225; KEGG R02328; MetaNetX MNXR192102

27. dTDPglucose 4,6-hydro-lyase, EC 4.2.1.46
   dTDP-glucose -> 4,6-dideoxy-4-oxo-dTDP-D-glucose + H2O  (cytosol)
   Genes: TGDS
   Rhea 17221; KEGG R06513; MetaNetX MNXR133780

28. dTDP-4-dehydro-6-deoxy-alpha-D-glucose 3,5-epimerase
   4,6-dideoxy-4-oxo-dTDP-D-glucose -> dTDP-4-dehydro-6-deoxy-L-mannose  (cytosol)
   Rhea 16969; KEGG R06514

29. dTDP-beta-L-rhamnose:NADP+ 4-oxidoreductase
   dTDP-4-dehydro-6-deoxy-L-mannose + H+ + NADPH -> dTDP-6-deoxy-L-mannose + NADP+  (cytosol)
   Rhea 21796; KEGG R02777; MetaNetX MNXR146520

30. dTDPglucose 4-epimerase, EC 5.1.3.2
   dTDP-galactose <-> dTDP-glucose  (cytosol)
   Genes: GALE
   KEGG R02984

31. N-acetylgalactosamine phosphorylation
   ATP + N-acetylgalactosamine -> ADP + H+ + N-acetylgalactosamine-1-phosphate  (cytosol)
   MetaNetX MNXR192578

32. UTP:N-acetyl-alpha-D-galactosamine-1-phosphate uridylyltransferase
   H+ + N-acetylgalactosamine-1-phosphate + UTP -> PPi + UDP-N-acetyl-D-galactosamine  (cytosol)
   Rhea 34363; KEGG R10183; MetaNetX MNXR146650

33. ITP to IDP conversion
   ITP + N-acetylgalactosamine -> H+ + IDP + N-acetylgalactosamine-1-phosphate  (cytosol)
   MetaNetX MNXR95242

34. N-acetylneuraminate synthase (mannose-6-phosphate), EC 2.5.1.-
   H2O + mannose-6-phosphate + PEP -> 3-deoxy-D-glycero-D-galacto-2-nonulosonic acid-9-phosphate + Pi  (cytosol)
   Genes: NANS
   MetaNetX MNXR95289

35. 3-deoxy-D-glycero-D-galacto-2-nonulosonic acid-9-phosphate hydrolysis
   3-deoxy-D-glycero-D-galacto-2-nonulosonic acid-9-phosphate + H2O -> 3-deoxy-D-glycero-D-galacto-2-nonulosonic acid + Pi  (cytosol)
   MetaNetX MNXR100931

36. chitobiose N-acetylglucosaminohydrolase, EC 3.2.1.14
   chitin-component + H2O -> N-acetylglucosamine  (cytosol)
   Genes: MANSC1 or CHIT1 or CHIA
   MetaNetX MNXR96717

37. chitobiose N-acetylglucosaminohydrolase, EC 3.2.1.14
   chitin-component + H2O -> N-acetylglucosamine  (extracellular)
   Genes: CHIA

38. UDP-D-glucuronate carboxy-lyase (UDP-D-xylose-forming), EC 4.1.1.35
   H+ + UDP-glucuronate -> CO2 + UDP-xylose  (Golgi apparatus)
   Genes: UXS1
   Rhea 23916; KEGG R01384; MetaNetX MNXR189894

Genes: CHIT1, CHIA, HEXB, HEXD, HEXA, UXS1, UAP1, UAP1L1, GALE, GNPDA1, GNPDA2, GFPT2, GFPT1, GCK, HKDC1, HK1, HK2, HK3, NAGK, GNE, RENBP, NANS, NANP, CMAS, GNPNAT1, AMDHD2, CEMP1, PGM3, TGDS, NPL, MANSC1